Citrate cycle (TCA cycle) in Streptococcus agalactiae serotype Ia (strain ATCC 27591 / A909 / CDC SS700)
Subsystem of Path2Models BMID000000140256, a genome-scale metabolic model of Streptococcus agalactiae serotype Ia (strain ATCC 27591 / A909 / CDC SS700). It holds 17 reactions and 9 genes.
The model assigns no subsystems; reactions are grouped by the KEGG pathway of their KEGG reaction, so a group may be only a fragment of its pathway. Arrows are two-way because the pipeline did not curate directions.

1. oxalosuccinate carboxy-lyase (2-oxoglutarate-forming) (MNXR5404_i), EC 1.1.1.41, 1.1.1.42, 4.1.1.-
   H(+) + oxalatosuccinate(3-) <-> CO(2) + 2-oxoglutarate  (intracellular)
   KEGG R00268

2. 2-oxoglutarate:ferredoxin oxidoreductase (decarboxylating) (MNXR3972_i), EC 1.2.7.3
   2 H(+) + CO(2) + 2 reduced ferredoxin + succinyl-CoA(5-) <-> CoA + 2 oxidized ferredoxin + 2-oxoglutarate  (intracellular)
   Genes: SAK_1004
   KEGG R01197

3. R00621 (MNXR59171_i), EC 1.2.4.2
   2 H(+) + 2-oxoglutarate + Thiamine diphosphate <-> CO(2) + 3-Carboxy-1-hydroxypropyl-ThPP  (intracellular)
   Genes: SAK_1004
   KEGG R00621

4. R03316 (MNXR59473_i), EC 1.2.4.2
   [Dihydrolipoyllysine-residue succinyltransferase] S-succinyldihydrolipoyllysine + Thiamine diphosphate <-> 3-Carboxy-1-hydroxypropyl-ThPP + Enzyme N6-(lipoyl)lysine  (intracellular)
   Genes: SAK_1004
   KEGG R03316

5. R03270 (MNXR59470_i), EC 1.2.4.1
   H(+) + [Dihydrolipoyllysine-residue acetyltransferase] S-acetyldihydrolipoyllysine + Thiamine diphosphate <-> 2-Hydroxyethyl-ThPP + Enzyme N6-(lipoyl)lysine  (intracellular)
   Genes: SAK_1001 or SAK_1002 or SAK_1003 or SAK_1004
   KEGG R03270

6. pyruvate:thiamin diphosphate acetaldehydetransferase (decarboxylating) (MNXR59103_i), EC 1.2.4.1, 2.2.1.6, 4.1.1.1
   H(+) + H(+) + pyruvate + Thiamine diphosphate <-> CO(2) + 2-Hydroxyethyl-ThPP  (intracellular)
   Genes: SAK_1001 or SAK_1002 or SAK_1279 or SAK_1003 or SAK_1004
   KEGG R00014

7. pyruvate:ferredoxin 2-oxidoreductase (CoA-acetylating) (MNXR56605_i), EC 1.2.7.-, 1.2.7.1
   H(+) + CO(2) + reduced ferredoxin + acetyl-CoA(4-) <-> CoA + oxidized ferredoxin + pyruvate  (intracellular)
   Genes: SAK_0401 or SAK_1001 or SAK_1002 or SAK_1003 or SAK_1004 or SAK_1735
   KEGG R01196

8. ATP:oxaloacetate carboxy-lyase (transphosphorylating;phosphoenolpyruvate-forming) (MNXR4383_i), EC 4.1.1.49
   CO(2) + ADP + phosphoenolpyruvate <-> ATP + oxaloacetate  (intracellular)
   Genes: SAK_0885
   KEGG R00341

9. GTP:oxaloacetate carboxy-lyase (adding GTP;phosphoenolpyruvate-forming) (MNXR55831_i), EC 4.1.1.32
   H(+) + oxaloacetate + GTP <-> CO(2) + GDP(2-) + phosphoenolpyruvate  (intracellular)
   Genes: SAK_0885
   KEGG R00431

10. ITP:oxaloacetate carboxy-lyase (adding ITP; phosphoenolpyruvate-forming) (MNXR57656_i), EC 4.1.1.32, 4.1.1.49
   H(+) + CO(2) + phosphoenolpyruvate + IDP <-> ITP(3-) + oxaloacetate  (intracellular)
   Genes: SAK_0885
   KEGG R00726

11. (S)-malate:NAD+ oxidoreductase (MNXR3464_i), EC 1.1.1.299, 1.1.1.37, 1.1.1.38
   H(+) + NADH(2-) + oxaloacetate <-> NAD(+) + (S)-malate  (intracellular)
   Genes: MetaCyc_GHD7_1055_MONOMER
   KEGG R00342

12. (S)-malate hydro-lyase (fumarate-forming) (MNXR2338_i), EC 4.2.1.2
   H2O + fumarate(2-) <-> (S)-malate  (intracellular)
   KEGG R01082

13. enzyme N6-(dihydrolipoyl)lysine:NAD+ oxidoreductase (MNXR60456_i), EC 1.8.1.4
   H(+) + NADH(2-) + Enzyme N6-(lipoyl)lysine <-> dihydrolipoylprotein + NAD(+)  (intracellular)
   Genes: SAK_1004 or SAK_1001 or SAK_1002 or SAK_1003
   KEGG R07618

14. acetyl-CoA:enzyme N6-(dihydrolipoyl)lysine S-acetyltransferase (MNXR15075_i), EC 2.3.1.12
   dihydrolipoylprotein + acetyl-CoA(4-) <-> CoA + [Dihydrolipoyllysine-residue acetyltransferase] S-acetyldihydrolipoyllysine  (intracellular)
   Genes: SAK_1003 or SAK_1001 or SAK_1002 or SAK_1004
   KEGG R02569

15. succinyl-CoA:enzyme N6-(dihydrolipoyl)lysine S-succinyltransferase (MNXR15076_i), EC 2.3.1.61
   dihydrolipoylprotein + succinyl-CoA(5-) <-> CoA + [Dihydrolipoyllysine-residue succinyltransferase] S-succinyldihydrolipoyllysine  (intracellular)
   Genes: SAK_1004
   KEGG R02570

16. acetyl-CoA:oxaloacetate C-acetyltransferase (thioester-hydrolysing) (MNXR1298_i), EC 2.3.3.1, 2.3.3.3, 4.1.3.7
   H2O + acetyl-CoA(4-) + oxaloacetate <-> H(+) + CoA + citrate  (intracellular)
   KEGG R00351

17. citrate hydro-lyase (cis-aconitate-forming) (MNXR443_i), EC 4.2.1.3, 4.2.1.4
   H2O + cis-aconitate(3-) <-> citrate  (intracellular)
   KEGG R01325